Propanoate metabolism in Mycobacterium marinum E11
Subsystem of KBase model GCF_000723425.2, a genome-scale metabolic model of Mycobacterium marinum E11. It holds 10 reactions and 9 genes.
The model file names no subsystems; reactions are grouped by the subsystem or pathway that their identifiers have in BiGG, VMH, KEGG or MetaCyc, so a group may be only a fragment of its pathway.

reaction | equation | compartment | EC | gene rule | PMID
rxn00671_c0: 2-Methyl-3-oxopropanoate:NAD+ oxidoreductase (CoA-propanoylating) | NAD + CoA + 3-Oxo-2-methylpropanoate ⇌ NADH + CO2 + Propionyl-CoA | cytosol | 1.2.1.27 | MMARE11_RS05140 | -
rxn00679_c0: propanoyl-CoA:oxaloacetate C-propanoyltransferase (thioester-hydrolysing, 1-carboxyethyl-forming) | H2O + Oxaloacetate + Propionyl-CoA → CoA + H+ + 2-Methylcitrate | cytosol | 2.3.3.5, 4.1.3.31 | MMARE11_RS06645 | -
rxn03060_c0: 2-Hydroxybutane-1,2,3-tricarboxylate hydro-lyase | 2-Methylcitrate ⇌ H2O + cis-2-Methylaconitate | cytosol | 4.2.1.79 | prpD [MMARE11_RS06635] | -
rxn03061_c0: (2S,3R)-3-Hydroxybutane-1,2,3-tricarboxylate hydro-lyase | Methylisocitrate ⇌ H2O + cis-2-Methylaconitate | cytosol | 4.2.1.99 | MMARE11_RS10880 | -
rxn00670_c0: propanoyl-CoA:phosphate propanoyltransferase | Phosphate + Propionyl-CoA ⇌ CoA + Propionyl phosphate | cytosol | 2.3.1.-, 2.3.1.222, 2.3.1.8 | pta [MMARE11_RS03295] | -
rxn00985_c0: ATP:propanoate phosphotransferase | ATP + Propionate ⇌ ADP + Propionyl phosphate | cytosol | 2.7.2.1, 2.7.2.15 | MMARE11_RS03300 | -
rxn00669_c0: Propanoate:CoA ligase (ADP-forming) | ATP + CoA + Propionate ⇌ ADP + Phosphate + Propionyl-CoA | cytosol | 6.2.1.13 | acsA [MMARE11_RS16810] and acs [MMARE11_RS24680] | -
rxn00289_c0: (2S,3R)-3-hydroxybutane-1,2,3-tricarboxylate pyruvate-lyase (succinate-forming) | Methylisocitrate ⇌ Pyruvate + Succinate | cytosol | 4.1.3.30 | prpB [MMARE11_RS06640] | -
rxn00986_c0: ATP:propanoate adenylyltransferase | PPi + Propionyladenylate → ATP + Propionate | cytosol | 6.2.1.1, 6.2.1.17 | acsA [MMARE11_RS16810] and acs [MMARE11_RS24680] | -
rxn00675_c0: Propionyladenylate:CoA propionyltransferase | CoA + Propionyladenylate → AMP + H+ + Propionyl-CoA | cytosol | 6.2.1.1, 6.2.1.17 | acs [MMARE11_RS24680] and acsA [MMARE11_RS16810] | -

Genes: MMARE11_RS05140, MMARE11_RS06645, prpB, pta, acsA, acs, prpD, MMARE11_RS03300, MMARE11_RS10880